One subsystem of AGORA2 Erysipelotrichaceae nov ERR2230080, a genome-scale metabolic model of Erysipelotrichaceae nov ERR2230080, version 2.01: 14 reactions and 8 genes.

reaction | equation | compartment | EC | gene rule | PMID
1-deoxy-D-xylulose 5-phosphate synthase | Glyceraldehyde 3-phosphate + proton + Pyruvate => Carbon dioxide + 1-deoxy-D-xylulose 5-phosphate | cytosol | 4.1.3.37 | ERR2230080.contigs.RAST.CDS.2259 | -
1-deoxy-D-xylulose reductoisomerase, reversible | 1-deoxy-D-xylulose 5-phosphate + proton + Nicotinamide adenine dinucleotide phosphate - reduced <=> 2-C-methyl-D-erythritol 4-phosphate + Nicotinamide adenine dinucleotide phosphate | cytosol | 1.1.1.267 | ERR2230080.contigs.RAST.CDS.2512 | -
2-C-methyl-D-erythritol 4-phosphate cytidylyltransferase | 2-C-methyl-D-erythritol 4-phosphate + CTP + proton => 4-(cytidine 5-diphospho)-2-C-methyl-D-erythritol + Diphosphate | cytosol | 2.7.7.60 | ERR2230080.contigs.RAST.CDS.2064 | -
4-(cytidine 5-diphospho)-2-C-methyl-D-erythritol kinase | 4-(cytidine 5-diphospho)-2-C-methyl-D-erythritol + ATP => 2-phospho-4-(cytidine 5-diphospho)-2-C-methyl-D-erythritol + ADP + proton | cytosol | 2.7.1.148 | ERR2230080.contigs.RAST.CDS.94 | -
2-C-methyl-D-erythritol 2,4-cyclodiphosphate synthase | 2-phospho-4-(cytidine 5-diphospho)-2-C-methyl-D-erythritol => 2-C-methyl-D-erythritol 2,4-cyclodiphosphate + CMP | cytosol | 4.6.1.12 | ERR2230080.contigs.RAST.CDS.1572 | -
2C-methyl-D-erythritol 2,4 cyclodiphosphate dehydratase | 2-C-methyl-D-erythritol 2,4-cyclodiphosphate + Nicotinamide adenine dinucleotide - reduced => 1-hydroxy-2-methyl-2-(E)-butenyl 4-diphosphate + Water + Nicotinamide adenine dinucleotide | cytosol | 1.17.7.1 | ERR2230080.contigs.RAST.CDS.2418 | -
1-hydroxy-2-methyl-2-(E)-butenyl 4-diphosphate reductase (dmpp) | 1-hydroxy-2-methyl-2-(E)-butenyl 4-diphosphate + proton + Nicotinamide adenine dinucleotide - reduced => Dimethylallyl diphosphate + Water + Nicotinamide adenine dinucleotide | cytosol | 1.17.1.2 | ERR2230080.contigs.RAST.CDS.2423 | -
4-hydroxy-3-methylbut-2-enyl diphosphate reductase (NADP), reversible | 1-hydroxy-2-methyl-2-(E)-butenyl 4-diphosphate + proton + Nicotinamide adenine dinucleotide phosphate - reduced <=> Dimethylallyl diphosphate + Water + Nicotinamide adenine dinucleotide phosphate | cytosol | 1.17.1.2 | ERR2230080.contigs.RAST.CDS.2423 | -
1-hydroxy-2-methyl-2-(E)-butenyl 4-diphosphate reductase (ipdp) | 1-hydroxy-2-methyl-2-(E)-butenyl 4-diphosphate + proton + Nicotinamide adenine dinucleotide - reduced => Water + Isopentenyl diphosphate + Nicotinamide adenine dinucleotide | cytosol | 1.17.1.2 | ERR2230080.contigs.RAST.CDS.2423 | -
geranylgeranyltranstransferase | 2-trans,6-trans,10-trans-geranylgeranyl diphosphate(3-) + Isopentenyl diphosphate => all-trans-Pentaprenyl diphosphate + Diphosphate | cytosol | 2.5.1.81 | ERR2230080.contigs.RAST.CDS.330 | -
trans-pentaprenyltranstransferase | Isopentenyl diphosphate + all-trans-Pentaprenyl diphosphate => all-trans-Hexaprenyl diphosphate + Diphosphate | cytosol | 2.5.1.90 | ERR2230080.contigs.RAST.CDS.330 | -
trans-hexaprenyltranstransferase | all-trans-Hexaprenyl diphosphate + Isopentenyl diphosphate => all-trans-Heptaprenyl diphosphate + Diphosphate | cytosol | 2.5.1.30 | unknown gene and ERR2230080.contigs.RAST.CDS.330 | -
all-trans-Heptaprenyltransferase | all-trans-Heptaprenyl diphosphate + Isopentenyl diphosphate => all-trans-Octaprenyl diphosphate + Diphosphate | cytosol | 2.5.1.90 | - | -
isopentenyl-diphosphateNAD(P)+ oxidoreductase | 1-hydroxy-2-methyl-2-(E)-butenyl 4-diphosphate + proton + Nicotinamide adenine dinucleotide phosphate - reduced => Water + Isopentenyl diphosphate + Nicotinamide adenine dinucleotide phosphate | cytosol | 1.17.1.2 | ERR2230080.contigs.RAST.CDS.2423 | -

Genes: ERR2230080.contigs.RAST.CDS.94, ERR2230080.contigs.RAST.CDS.2423, ERR2230080.contigs.RAST.CDS.2512, ERR2230080.contigs.RAST.CDS.2259, ERR2230080.contigs.RAST.CDS.330, ERR2230080.contigs.RAST.CDS.2418, ERR2230080.contigs.RAST.CDS.1572, ERR2230080.contigs.RAST.CDS.2064

Subsystem: Terpenoid backbone biosynthesis